One subsystem of AGORA 1.03 Brevibacterium massiliense 5401308, a genome-scale metabolic model of Brevibacterium massiliense 5401308: 14 reactions and 10 genes.

1. Erythrose 4-phosphate dehydrogenase, EC 1.2.1.72
   D-Erythrose 4-phosphate + Water + Nicotinamide adenine dinucleotide ⇌ 4-Phospho-D-erythronate + 2 proton + Nicotinamide adenine dinucleotide - reduced  (cytosol)
   Genes: 1176165.3.peg.1070

2. Erythronate 4-phosphate (4per) dehydrogenase, EC 1.1.1.290
   4-Phospho-D-erythronate + Nicotinamide adenine dinucleotide ⇌ proton + Nicotinamide adenine dinucleotide - reduced + 2-Oxo-3-hydroxy-4-phosphobutanoate  (cytosol)
   Genes: 1176165.3.peg.745 or 1176165.3.peg.769

3. O-Phospho-4-hydroxy-L-threonine:2-oxoglutarate aminotransferase, EC 2.6.1.52
   L-glutamate(1-) + 2-Oxo-3-hydroxy-4-phosphobutanoate ⇌ 2-Oxoglutarate + O-Phospho-4-hydroxy-L-threonine  (cytosol)
   Genes: 1176165.3.peg.1089

4. 4-Hydroxy-L-threonine synthase, EC 4.2.3, 4.2.3.1
   Water + O-Phospho-4-hydroxy-L-threonine → 4-Hydroxy-L-threonine + hydrogenphosphate  (cytosol)
   Genes: g.25151.CDS.1977

5. Pyridoxine 5-phosphate synthase
   1-deoxy-D-xylulose 5-phosphate + Nicotinamide adenine dinucleotide + O-Phospho-4-hydroxy-L-threonine → carbon dioxide + 2 Water + proton + Nicotinamide adenine dinucleotide - reduced + Pyridoxine 5-phosphate + hydrogenphosphate  (cytosol)

6. Pyridoxine 5-Phosphate Oxidase
   O2 + Pyridoxine 5-phosphate → Hydrogen peroxide + Pyridoxal 5-phosphate  (cytosol)
   Genes: g.25151.CDS.1817

7. pyridoxine 5-phosphate oxidase (anaerboic
   Nicotinamide adenine dinucleotide + Pyridoxine 5-phosphate → proton + Nicotinamide adenine dinucleotide - reduced + Pyridoxal 5-phosphate  (cytosol)
   Genes: 1176165.3.peg.1728

8. NAD-dependent threonine 4-phosphate dehydrogenase
   Nicotinamide adenine dinucleotide + O-Phospho-4-hydroxy-L-threonine ⇌ 2-Amino-3-oxo-4-phosphonooxybutyrate + proton + Nicotinamide adenine dinucleotide - reduced  (cytosol)
   Genes: g.25151.CDS.1734 or g.25151.CDS.1734

9. 4-hydroxythreonine-4-phosphate dehydrogenase
   2-Amino-3-oxo-4-phosphonooxybutyrate + proton → 3-Amino-2-oxopropyl phosphate + carbon dioxide  (cytosol)
   Genes: g.25151.CDS.1734

10. Pyridoxine biosynthesis glutamine amidotransferase
   Glyceraldehyde 3-phosphate + L-glutamine + D-ribulose 5-phosphate(2-) → L-glutamate(1-) + 3 Water + proton + hydrogenphosphate + Pyridoxal 5-phosphate  (cytosol)
   Genes: 1176165.3.peg.499

11. Pyridoxamine Kinase, EC 2.7.1.35
   ATP + Pyridoxamine → ADP + proton + Pyridoxamine 5-phosphate  (cytosol)
   Genes: g.25151.CDS.1541

12. Pyridoxamine 5-Phosphate Oxidase
   Water + O2 + Pyridoxamine 5-phosphate → Hydrogen peroxide + Ammonium + Pyridoxal 5-phosphate  (cytosol)
   Genes: 1176165.3.peg.1728

13. Pyridoxal Kinase, EC 2.7.1.35
   ATP + Pyridoxal → ADP + proton + Pyridoxal 5-phosphate  (cytosol)
   Genes: g.25151.CDS.1541

14. Pyridoxine Kinase, EC 2.7.1.35
   ATP + Pyridoxine → ADP + proton + Pyridoxine 5-phosphate  (cytosol)
   Genes: g.25151.CDS.1541

Subsystem: Vitamin B6 metabolism